Pathway: Metabolic pathways - Thiohalobacter thiocyanaticus (part 6 of 6)
KEGG pathway ttc01100
Organism: Thiohalobacter thiocyanaticus (Prokaryotes > Bacteria > other Gammaproteobacteria > Thiohalobacter)
Derived from the reference map by orthology, which does not show that the pathway is active here.

Further reactions:
  UDP-N-acetylmuramoyl-L-alanyl-gamma-D-glutamyl-meso-2,6-diaminopimelate <=> UDP-N-acetylmuramoyl-L-alanyl-D-glutamyl-6-carboxy-L-lysyl-D-alanyl-D-alanine. ATP + UDP-N-acetylmuramoyl-L-alanyl-gamma-D-glutamyl-meso-2,6-diaminopimelate + D-Alanyl-D-alanine <=> ADP + Orthophosphate + UDP-N-acetylmuramoyl-L-alanyl-D-glutamyl-6-carboxy-L-lysyl-D-alanyl-D-alanine (R04617, EC 6.3.2.10). Catalysed by UDP-N-acetylmuramoyl-tripeptide--D-alanyl-D-alanine ligase: FOKN1_2672.
  UDP-N-acetylmuramoyl-L-alanyl-D-glutamyl-6-carboxy-L-lysyl-D-alanyl-D-alanine <=> Undecaprenyl-diphospho-N-acetylmuramoyl-L-alanyl-D-glutamyl-meso-2,6-diaminopimeloyl-D-alanyl-D-alanine. UDP-N-acetylmuramoyl-L-alanyl-D-glutamyl-6-carboxy-L-lysyl-D-alanyl-D-alanine + di-trans,poly-cis-Undecaprenyl phosphate <=> UMP + Undecaprenyl-diphospho-N-acetylmuramoyl-L-alanyl-D-glutamyl-meso-2,6-diaminopimeloyl-D-alanyl-D-alanine (R05630, EC 2.7.8.13). Catalysed by phospho-N-acetylmuramoyl-pentapeptide-transferase: FOKN1_2671.
  Undecaprenyl-diphospho-N-acetylmuramoyl-L-alanyl-D-glutamyl-meso-2,6-diaminopimeloyl-D-alanyl-D-alanine <=> Undecaprenyl-diphospho-N-acetylmuramoyl-(N-acetylglucosamine)-L-alanyl-D-glutamyl-meso-2,6-diaminopimeloyl-D-alanyl-D-alanine. Undecaprenyl-diphospho-N-acetylmuramoyl-L-alanyl-D-glutamyl-meso-2,6-diaminopimeloyl-D-alanyl-D-alanine + UDP-N-acetyl-alpha-D-glucosamine <=> Undecaprenyl-diphospho-N-acetylmuramoyl-(N-acetylglucosamine)-L-alanyl-D-glutamyl-meso-2,6-diaminopimeloyl-D-alanyl-D-alanine + UDP (R05032, EC 2.4.1.227). Catalysed by UDP-N-acetylglucosamine--N-acetylmuramyl-(pentapeptide) pyrophosphoryl-undecaprenol N-acetylglucosamine transferase: FOKN1_2668.
  Sucrose <=> D-Fructose. Sucrose + Amylose <=> D-Fructose + Amylose (R01823, EC 2.4.1.4). Catalysed by amylosucrase: FOKN1_1963.
  UDP-glucose <=> Sucrose. UDP-glucose + D-Fructose <=> UDP + Sucrose (R00806, EC 2.4.1.13). Catalysed by sucrose synthase: FOKN1_0258.
  O-Succinyl-L-homoserine <=> L-Homocysteine. O-Succinyl-L-homoserine + Hydrogen sulfide <=> L-Homocysteine + Succinate (R01288, EC 2.5.1.-). Catalysed by O-succinylhomoserine sulfhydrylase: FOKN1_1565.
  3-Hydroxyanthranilate <=> Cinnavalininate. 2 3-Hydroxyanthranilate + 4 Oxygen <=> Cinnavalininate + 2 Superoxide + 2 Hydrogen peroxide + 2 H+ (R02670, EC 1.11.1.21). Catalysed by catalase-peroxidase: FOKN1_1201, FOKN1_1633.
  Nicotinate D-ribonucleotide <=> Nicotinate D-ribonucleoside. Nicotinate D-ribonucleotide + H2O <=> Nicotinate D-ribonucleoside + Orthophosphate (R03346, EC 3.1.3.5). Catalysed by 5'-nucleotidase: FOKN1_1351; 5'/3'-nucleotidase: FOKN1_2041.
  NAD+ <=> NADP+. ATP + NAD+ <=> ADP + NADP+ (R00104, EC 2.7.1.23). Catalysed by NAD+ kinase: FOKN1_1690.
  NAD+ <=> NADP+. NADPH + NAD+ + H+ <=> NADP+ + NADH + H+ (R13176, EC 7.1.1.1). Catalysed by proton-translocating NAD(P)+ transhydrogenase subunit alpha: FOKN1_0085, FOKN1_0086; proton-translocating NAD(P)+ transhydrogenase subunit beta: FOKN1_0087.
  dGDP <=> dGTP. dGTP + Pyruvate <=> dGDP + Phosphoenolpyruvate (R01858, EC 2.7.1.40). Catalysed by pyruvate kinase: FOKN1_2980.
  dGDP <=> dGMP. ATP + dGMP <=> ADP + dGDP (R02090, EC 2.7.4.8). Catalysed by guanylate kinase: FOKN1_0051.
  dCDP <=> dCMP. ATP + dCMP <=> ADP + dCDP (R01665, EC 2.7.4.25). Catalysed by CMP/dCMP kinase: FOKN1_2180.
  L-Alanine <=> Pyruvate. L-Alanine + NAD+ + H2O <=> Pyruvate + Ammonia + NADH + H+ (R00396, EC 1.4.1.1). Catalysed by alanine dehydrogenase: FOKN1_1981.
  L-Alanine <=> D-Alanine (R00401, EC 5.1.1.1). Catalysed by alanine racemase: FOKN1_2480.
  D-Arginine <=> 5-Guanidino-2-oxopentanoate. D-Arginine + 2-Oxo acid <=> 5-Guanidino-2-oxopentanoate + D-Amino acid (R02924, EC 2.6.1.21). Catalysed by D-alanine transaminase: FOKN1_2857.
  Indole <=> L-Tryptophan. L-Serine + Indole <=> L-Tryptophan + H2O (R00674, EC 4.2.1.20). Catalysed by tryptophan synthase alpha chain: FOKN1_1559; tryptophan synthase beta chain: FOKN1_1558; tryptophan synthase beta chain: FOKN1_1012.
  Thymine <=> Thymidine. Thymidine + Orthophosphate <=> Thymine + 2-Deoxy-D-ribose 1-phosphate (R01570, EC 2.4.2.4). Catalysed by thymidine phosphorylase: FOKN1_2622.
  dTTP <=> dTMP. dTTP + H2O <=> dTMP + Diphosphate (R11323, EC 3.6.1.-). Catalysed by nucleoside triphosphate pyrophosphatase: FOKN1_0996.
  Thymidine <=> dTMP. dTMP + H2O <=> Thymidine + Orthophosphate (R01569, EC 3.1.3.5). Catalysed by 5'-nucleotidase: FOKN1_1351; 5'/3'-nucleotidase: FOKN1_2041.
  7,8-Diaminononanoate <=> 8-Amino-7-(carboxyamino)nonanoate. 7,8-Diaminononanoate + CO2 <=> 8-Amino-7-(carboxyamino)nonanoate (R12933, EC 6.3.3.3). Catalysed by dethiobiotin synthetase: FOKN1_0035.
  3-Hydroxypimeloyl-CoA <=> 3-Oxopimeloyl-CoA. 3-Hydroxypimeloyl-CoA + NAD+ <=> 3-Oxopimeloyl-CoA + NADH + H+ (R05305, EC 1.1.1.35). Catalysed by 3-hydroxyacyl-CoA dehydrogenase / enoyl-CoA hydratase / 3-hydroxybutyryl-CoA epimerase: FOKN1_1854.
  Biotin <=> Biotinyl-5'-AMP. ATP + Biotin <=> Diphosphate + Biotinyl-5'-AMP (R01074, EC 6.3.4.15). Catalysed by BirA family transcriptional regulator, biotin operon repressor / biotin---[acetyl-CoA-carboxylase] ligase: FOKN1_2743.
  Biotinyl-5'-AMP <=> Holo-[carboxylase]. Biotinyl-5'-AMP + Apo-[carboxylase] <=> AMP + Holo-[carboxylase] (R05145, EC 6.3.4.15). Catalysed by BirA family transcriptional regulator, biotin operon repressor / biotin---[acetyl-CoA-carboxylase] ligase: FOKN1_2743.
  HCO3- <=> CO2. HCO3- + H+ <=> CO2 + H2O (R10092, EC 4.2.1.1). Catalysed by carbonic anhydrase: FOKN1_0940, FOKN1_3069.
  Maltose <=> D-Glucose. Amylose + n D-Glucose <=> n Maltose (R05196, EC 2.4.1.25). Catalysed by 4-alpha-glucanotransferase: FOKN1_1522.
  S-Adenosyl-L-homocysteine <=> S-Inosyl-L-homocysteine. S-Adenosyl-L-homocysteine + H2O <=> S-Inosyl-L-homocysteine + Ammonia (R00193, EC 3.5.4.28). Catalysed by 5-methylthioadenosine/S-adenosylhomocysteine deaminase: FOKN1_2192.
  4a-Hydroxytetrahydrobiopterin <=> Dihydrobiopterin. 4a-Hydroxytetrahydrobiopterin <=> Dihydrobiopterin + H2O (R04734, EC 4.2.1.96). Catalysed by 4a-hydroxytetrahydrobiopterin dehydratase: FOKN1_0718, FOKN1_2386.
  Tetrahydrobiopterin <=> 7,8-Dihydrobiopterin. Tetrahydrobiopterin + NADP+ <=> 7,8-Dihydrobiopterin + NADPH + H+ (R11765, EC 1.5.1.3). Catalysed by dihydrofolate reductase: FOKN1_2887.
  O-Acetyl-L-serine <=> S-Sulfo-L-cysteine. O-Acetyl-L-serine + Thiosulfate <=> S-Sulfo-L-cysteine + Acetate (R03132, EC 2.5.1.144). Catalysed by S-sulfo-L-cysteine synthase (O-acetyl-L-serine-dependent): FOKN1_1077.
  Reduced FMN <=> Prenylated FMNH2. Dimethylallyl phosphate + Reduced FMN <=> Prenylated FMNH2 + Orthophosphate (R11225, EC 2.5.1.129). Catalysed by flavin prenyltransferase: FOKN1_0763.
  S-(Hydroxymethyl)glutathione <=> S-Formylglutathione. S-(Hydroxymethyl)glutathione + NAD+ <=> S-Formylglutathione + NADH + H+ (R06983, EC 1.1.1.284). Catalysed by S-(hydroxymethyl)glutathione dehydrogenase / alcohol dehydrogenase: FOKN1_2001.
  S-Formylglutathione <=> Formate. S-Formylglutathione + H2O <=> Formate + Glutathione (R00527, EC 3.1.2.12). Catalysed by S-formylglutathione hydrolase: FOKN1_2000.
  Methylamine <=> N-Methyl-L-glutamate. Methylamine + L-Glutamate <=> Ammonia + N-Methyl-L-glutamate (R01586, EC 2.1.1.21). Catalysed by methylamine---glutamate N-methyltransferase subunit C: FOKN1_0114.
  Molybdoenzyme molybdenum cofactor <=> Guanylyl molybdenum cofactor. Molybdoenzyme molybdenum cofactor + GTP <=> Guanylyl molybdenum cofactor + Diphosphate (R11581, EC 2.7.7.77). Catalysed by molybdenum cofactor guanylyltransferase: FOKN1_2448.
  Molybdoenzyme molybdenum cofactor <=> Cytidylyl molybdenum cofactor. Molybdoenzyme molybdenum cofactor + CTP <=> Cytidylyl molybdenum cofactor + Diphosphate (R11582, EC 2.7.7.76). Catalysed by molybdenum cofactor cytidylyltransferase: FOKN1_2352.
  Sarcosine <=> Betaine. 2 S-Adenosyl-L-methionine + Sarcosine <=> 2 S-Adenosyl-L-homocysteine + Betaine (R10061, EC 2.1.1.157). Catalysed by sarcosine/dimethylglycine N-methyltransferase: FOKN1_2396.
  Propanoate <=> Propanoyl-CoA. ATP + Propanoate + CoA <=> AMP + Diphosphate + Propanoyl-CoA (R00925, EC 6.2.1.1). Catalysed by acetyl-CoA synthetase: FOKN1_1758.
  Propanoate <=> Propanoyl phosphate. ATP + Propanoate <=> ADP + Propanoyl phosphate (R01353, EC 2.7.2.1). Catalysed by acetate kinase: FOKN1_1727.
  D-Tagatose 6-phosphate <=> D-Tagatose 1,6-bisphosphate. D-Tagatose 6-phosphate + ATP <=> D-Tagatose 1,6-bisphosphate + ADP (R03236, EC 2.7.1.11). Catalysed by ATP-dependent phosphofructokinase / diphosphate-dependent phosphofructokinase: FOKN1_0758.
  myo-Inositol 4-phosphate <=> myo-Inositol. myo-Inositol 4-phosphate + H2O <=> myo-Inositol + Orthophosphate (R01186, EC 3.1.3.25). Catalysed by myo-inositol-1(or 4)-monophosphatase: FOKN1_0861, FOKN1_1533.
  N-Carbamoylputrescine <=> Putrescine. N-Carbamoylputrescine + H2O <=> Putrescine + CO2 + Ammonia (R01152, EC 3.5.1.53). Catalysed by N-carbamoylputrescine amidase: FOKN1_1800.
  3,4-Dihydroxymandelaldehyde <=> 3,4-Dihydroxyphenylethyleneglycol. 3,4-Dihydroxyphenylethyleneglycol + NAD+ <=> 3,4-Dihydroxymandelaldehyde + NADH + H+ (R04880, EC 1.1.1.1). Catalysed by S-(hydroxymethyl)glutathione dehydrogenase / alcohol dehydrogenase: FOKN1_2001.
  N-Methylhydantoin <=> N-Carbamoylsarcosine. ATP + N-Methylhydantoin + 2 H2O <=> ADP + Orthophosphate + N-Carbamoylsarcosine (R03187, EC 3.5.2.14). Catalysed by N-methylhydantoinase A: FOKN1_3041; N-methylhydantoinase B: FOKN1_2550.
  3'-Phosphoadenylyl sulfate <=> Adenylyl sulfate. 3'-Phosphoadenylyl sulfate + H2O <=> Adenylyl sulfate + Orthophosphate (R00508, EC 3.1.3.7). Catalysed by 3'(2'), 5'-bisphosphate nucleotidase: FOKN1_0781.
  sn-Glycerol 3-phosphate <=> Glycerone phosphate. sn-Glycerol 3-phosphate + NAD+ <=> Glycerone phosphate + NADH + H+ (R00842, EC 1.1.1.94). Catalysed by glycerol-3-phosphate dehydrogenase (NAD(P)+): FOKN1_0283.
  sn-Glycerol 3-phosphate <=> Glycerone phosphate. sn-Glycerol 3-phosphate + NADP+ <=> Glycerone phosphate + NADPH + H+ (R00844, EC 1.1.1.94). Catalysed by glycerol-3-phosphate dehydrogenase (NAD(P)+): FOKN1_0283.
  sn-Glycerol 3-phosphate <=> Glycerone phosphate. sn-Glycerol 3-phosphate + FAD <=> Glycerone phosphate + FADH2 (R00848, EC 1.1.5.3). Catalysed by glycerol-3-phosphate dehydrogenase subunit C: FOKN1_1203.
  sn-Glycerol 3-phosphate <=> 1-Acyl-sn-glycerol 3-phosphate. Acyl phosphate + sn-Glycerol 3-phosphate <=> 1-Acyl-sn-glycerol 3-phosphate + Orthophosphate (R12241, EC 2.3.1.275). Catalysed by acyl phosphate:glycerol-3-phosphate acyltransferase: FOKN1_0440.
  1-Organyl-2-lyso-sn-glycero-3-phosphocholine <=> 1-Radyl-2-acyl-sn-glycero-3-phosphocholine. 1-Radyl-2-acyl-sn-glycero-3-phosphocholine + H2O <=> 1-Organyl-2-lyso-sn-glycero-3-phosphocholine + Carboxylate (R07387, EC 3.1.1.4). Catalysed by phospholipase A1/A2: FOKN1_0088.
  1,2-Diacyl-sn-glycerol <=> Phosphatidate. ATP + 1,2-Diacyl-sn-glycerol <=> ADP + Phosphatidate (R02240, EC 2.7.1.107). Catalysed by diacylglycerol kinase (ATP): FOKN1_2902.
  CDP-diacylglycerol <=> Phosphatidylglycerophosphate. CDP-diacylglycerol + sn-Glycerol 3-phosphate <=> CMP + Phosphatidylglycerophosphate (R01801, EC 2.7.8.5). Catalysed by CDP-diacylglycerol---glycerol-3-phosphate 3-phosphatidyltransferase: FOKN1_1896.
  Phosphatidylglycerophosphate <=> Phosphatidylglycerol. Phosphatidylglycerophosphate + H2O <=> Phosphatidylglycerol + Orthophosphate (R02029, EC 3.1.3.27). Catalysed by phosphatidylglycerophosphatase A: FOKN1_1189.
  CDP-diacylglycerol + Phosphatidylglycerol <=> Cardiolipin. Phosphatidylglycerol + CDP-diacylglycerol <=> Cardiolipin + CMP (R02030, EC 2.7.8.41). Catalysed by cardiolipin synthase (CMP-forming): FOKN1_1045.
  Cardiolipin <=> Phosphatidylglycerol. 2 Phosphatidylglycerol <=> Cardiolipin + Glycerol (R07390, EC 2.7.8.-). Catalysed by cardiolipin synthase A/B: FOKN1_0760.
  D-Glucose 6-phosphate <=> D-Glucose. ATP + D-Glucose <=> ADP + D-Glucose 6-phosphate (R00299, EC 2.7.1.2). Catalysed by glucokinase: FOKN1_2883.
  D-Glucose 6-phosphate <=> D-Fructose 6-phosphate (R00771, EC 5.3.1.9). Catalysed by glucose-6-phosphate isomerase: FOKN1_0980.
  D-Ornithine <=> 5-Amino-2-oxopentanoic acid. D-Ornithine + 2-Oxo acid <=> 5-Amino-2-oxopentanoic acid + D-Amino acid (R02459, EC 2.6.1.21). Catalysed by D-alanine transaminase: FOKN1_2857.
  Glutathione <=> Cys-Gly. Glutathione + H2O <=> Cys-Gly + L-Glutamate (R00494, EC 3.4.19.13). Catalysed by gamma-glutamyltranspeptidase / glutathione hydrolase: FOKN1_3048.
  Cys-Gly <=> Glycine + L-Cysteine. Cys-Gly + H2O <=> L-Cysteine + Glycine (R00899, EC 3.4.11.1, 3.4.11.2). Catalysed by leucyl aminopeptidase: FOKN1_2585; aminopeptidase N: FOKN1_1969.
  Glutathione <=> (5-L-Glutamyl)-L-amino acid. Glutathione + L-Amino acid <=> Cys-Gly + (5-L-Glutamyl)-L-amino acid (R01262, EC 2.3.2.2). Catalysed by gamma-glutamyltranspeptidase / glutathione hydrolase: FOKN1_3048.
  Glutathione <=> R-S-Glutathione. RX + Glutathione <=> Halide + R-S-Glutathione (R03522, EC 2.5.1.18). Catalysed by glutathione S-transferase: FOKN1_1632.
  R-S-Glutathione <=> R-S-Cysteinylglycine. R-S-Glutathione + H2O <=> R-S-Cysteinylglycine + L-Glutamate (R03916, EC 2.3.2.2). Catalysed by gamma-glutamyltranspeptidase / glutathione hydrolase: FOKN1_3048.
  R-S-Cysteinylglycine <=> S-Substituted L-cysteine. R-S-Cysteinylglycine + H2O <=> S-Substituted L-cysteine + Glycine (R04951, EC 3.4.11.1, 3.4.11.2). Catalysed by leucyl aminopeptidase: FOKN1_2585; aminopeptidase N: FOKN1_1969.
  Glutathione disulfide <=> Glutathione. 2 Glutathione + NADP+ <=> Glutathione disulfide + NADPH + H+ (R00115, EC 1.8.1.7). Catalysed by glutathione reductase (NADPH): FOKN1_0333, FOKN1_0501.
  Glutathione disulfide <=> Glutathione. 2 Glutathione + ROOH <=> Glutathione disulfide + H2O + ROH (R12578, EC 1.11.1.27). Catalysed by glutathione-dependent peroxiredoxin: FOKN1_0502.
  L-Fuculose 1-phosphate <=> Glycerone phosphate. L-Fuculose 1-phosphate <=> Glycerone phosphate + (S)-Lactaldehyde (R02262, EC 4.1.2.17). Catalysed by L-fuculose-phosphate aldolase: FOKN1_0769.
  Peptide <=> L-Proline. Peptide + H2O <=> L-Proline + Peptide (R00135, EC 3.4.11.5). Catalysed by proline iminopeptidase: FOKN1_0337.
  Trithionate <=> HSO3-. Trithionate + HO- + NAD+ + 2 H2O <=> 3 HSO3- + NADH + H+ (R00295, EC 1.8.1.22). Catalysed by dissimilatory sulfite reductase alpha subunit: FOKN1_1306, FOKN1_1945; dissimilatory sulfite reductase beta subunit: FOKN1_1307, FOKN1_1946; dissimilatory sulfite reductase flavoprotein subunit: FOKN1_1953.
  L-Asparagine <=> L-Aspartate. ATP + L-Aspartate + L-Glutamine + H2O <=> AMP + Diphosphate + L-Asparagine + L-Glutamate (R00578, EC 6.3.5.4). Catalysed by asparagine synthase (glutamine-hydrolysing): FOKN1_0930, FOKN1_2169, FOKN1_2315, FOKN1_2322, FOKN1_2548.
  ITP <=> IMP. ITP + H2O <=> IMP + Diphosphate (R00720, EC 3.6.1.66). Catalysed by XTP/dITP diphosphohydrolase: FOKN1_0056.
  ITP <=> IDP. ATP + IDP <=> ADP + ITP (R00722, EC 2.7.4.6). Catalysed by nucleoside-diphosphate kinase: FOKN1_1229.
  Ethanol <=> Acetaldehyde. Ethanol + NAD+ <=> Acetaldehyde + NADH + H+ (R00754, EC 1.1.1.1). Catalysed by S-(hydroxymethyl)glutathione dehydrogenase / alcohol dehydrogenase: FOKN1_2001.
  Sucrose 6'-phosphate <=> UDP-glucose. UDP-glucose + D-Fructose 6-phosphate <=> UDP + Sucrose 6'-phosphate (R00766, EC 2.4.1.14). Catalysed by sucrose-phosphate synthase: FOKN1_0257.
  ADP-ribose <=> D-Ribose 5-phosphate. ADP-ribose + H2O <=> AMP + D-Ribose 5-phosphate (R01054, EC 3.6.1.13, 3.6.1.-). Catalysed by ADP-ribose diphosphatase: FOKN1_0846; ADP compounds hydrolase: FOKN1_0780.
  Acyl-[acyl-carrier protein] <=> trans-2,3-Dehydroacyl-[acyl-carrier protein]. Acyl-[acyl-carrier protein] + NADP+ <=> trans-2,3-Dehydroacyl-[acyl-carrier protein] + NADPH + H+ (R01404, EC 1.3.1.10). Catalysed by enoyl-[acyl-carrier protein] reductase I: FOKN1_1592.
  Cob(I)alamin <=> Cobamide coenzyme. ATP + Cob(I)alamin <=> Triphosphate + Cobamide coenzyme (R01492, EC 2.5.1.17). Catalysed by cob(I)alamin adenosyltransferase: FOKN1_2777.
  Deoxycytidine <=> dCMP. dCMP + H2O <=> Deoxycytidine + Orthophosphate (R01664, EC 3.1.3.5). Catalysed by 5'-nucleotidase: FOKN1_1351; 5'/3'-nucleotidase: FOKN1_2041.
  (R)-S-Lactoylglutathione <=> (R)-Lactate. (R)-S-Lactoylglutathione + H2O <=> Glutathione + (R)-Lactate (R01736, EC 3.1.2.6). Catalysed by hydroxyacylglutathione hydrolase: FOKN1_0854.
  O-Acetyl-L-homoserine <=> L-Homoserine. Acetyl-CoA + L-Homoserine <=> CoA + O-Acetyl-L-homoserine (R01776, EC 2.3.1.31). Catalysed by homoserine O-succinyltransferase/O-acetyltransferase: FOKN1_0741.
  Arachidonate <=> Phosphatidylcholine. Phosphatidylcholine + H2O <=> 1-Acyl-sn-glycero-3-phosphocholine + Arachidonate (R01317, EC 3.1.1.4). Catalysed by phospholipase A1/A2: FOKN1_0088.
  Nicotinamide-beta-riboside <=> Nicotinamide D-ribonucleotide. Nicotinamide D-ribonucleotide + H2O <=> Nicotinamide-beta-riboside + Orthophosphate (R02323, EC 3.1.3.5). Catalysed by 5'-nucleotidase: FOKN1_1351; 5'/3'-nucleotidase: FOKN1_2041.
  Nicotinamide D-ribonucleotide <=> NAD+. ATP + Nicotinamide D-ribonucleotide <=> Diphosphate + NAD+ (R00137, EC 2.7.7.18). Catalysed by nicotinate-nucleotide adenylyltransferase: FOKN1_0993.
  Nicotinamide D-ribonucleotide <=> Nicotinate D-ribonucleotide. Nicotinamide D-ribonucleotide + H2O <=> Nicotinate D-ribonucleotide + Ammonia (R02322, EC 3.5.1.42). Catalysed by nicotinamide-nucleotide amidase: FOKN1_2428.
  Deoxyuridine <=> dUMP. dUMP + H2O <=> Deoxyuridine + Orthophosphate (R02102, EC 3.1.3.5). Catalysed by 5'-nucleotidase: FOKN1_1351; 5'/3'-nucleotidase: FOKN1_2041.
  Deoxyuridine <=> Uracil. Deoxyuridine + Orthophosphate <=> Uracil + 2-Deoxy-D-ribose 1-phosphate (R02484, EC 2.4.2.4). Catalysed by thymidine phosphorylase: FOKN1_2622.
  beta-D-Fructose 6-phosphate <=> alpha-D-Glucose 6-phosphate. alpha-D-Glucose 6-phosphate <=> beta-D-Fructose 6-phosphate (R02740, EC 5.3.1.9). Catalysed by glucose-6-phosphate isomerase: FOKN1_0980.
  3-Oxoacyl-[acyl-carrier protein] <=> (3R)-3-Hydroxyacyl-[acyl-carrier protein]. (3R)-3-Hydroxyacyl-[acyl-carrier protein] + NADP+ <=> 3-Oxoacyl-[acyl-carrier protein] + NADPH + H+ (R02767, EC 1.1.1.100). Catalysed by 3-oxoacyl-[acyl-carrier protein] reductase: FOKN1_1836.
  (3R)-3-Hydroxyacyl-[acyl-carrier protein] <=> trans-2,3-Dehydroacyl-[acyl-carrier protein]. (3R)-3-Hydroxyacyl-[acyl-carrier protein] <=> trans-2,3-Dehydroacyl-[acyl-carrier protein] + H2O (R10208, EC 4.2.1.59). Catalysed by 3-hydroxyacyl-[acyl-carrier protein] dehydratase / trans-2-decenoyl-[acyl-carrier protein] isomerase: FOKN1_2792; 3-hydroxyacyl-[acyl-carrier-protein] dehydratase: FOKN1_2069.
  UDP-N-acetylmuramoyl-L-alanine <=> UDP-N-acetylmuramoyl-L-alanyl-D-glutamate. ATP + UDP-N-acetylmuramoyl-L-alanine + D-Glutamate <=> ADP + Orthophosphate + UDP-N-acetylmuramoyl-L-alanyl-D-glutamate (R02783, EC 6.3.2.9). Catalysed by UDP-N-acetylmuramoylalanine--D-glutamate ligase: FOKN1_2670.
  UDP-N-acetylmuramoyl-L-alanyl-gamma-D-glutamyl-L-lysine <=> UDPMurNAc(oyl-L-Ala-D-gamma-Glu-L-Lys-D-Ala-D-Ala). ATP + UDP-N-acetylmuramoyl-L-alanyl-gamma-D-glutamyl-L-lysine + D-Alanyl-D-alanine <=> ADP + Orthophosphate + UDPMurNAc(oyl-L-Ala-D-gamma-Glu-L-Lys-D-Ala-D-Ala) (R04573, EC 6.3.2.10). Catalysed by UDP-N-acetylmuramoyl-tripeptide--D-alanyl-D-alanine ligase: FOKN1_2672.
  UDPMurNAc(oyl-L-Ala-D-gamma-Glu-L-Lys-D-Ala-D-Ala) <=> MurAc(oyl-L-Ala-D-gamma-Glu-L-Lys-D-Ala-D-Ala)-diphospho-undecaprenol. UDPMurNAc(oyl-L-Ala-D-gamma-Glu-L-Lys-D-Ala-D-Ala) + di-trans,poly-cis-Undecaprenyl phosphate <=> UMP + MurAc(oyl-L-Ala-D-gamma-Glu-L-Lys-D-Ala-D-Ala)-diphospho-undecaprenol (R05629, EC 2.7.8.13). Catalysed by phospho-N-acetylmuramoyl-pentapeptide-transferase: FOKN1_2671.
  MurAc(oyl-L-Ala-D-gamma-Glu-L-Lys-D-Ala-D-Ala)-diphospho-undecaprenol <=> Undecaprenyl-diphospho-N-acetylmuramoyl-(N-acetylglucosamine)-L-alanyl-gamma-D-glutamyl-L-lysyl-D-alanyl-D-alanine. MurAc(oyl-L-Ala-D-gamma-Glu-L-Lys-D-Ala-D-Ala)-diphospho-undecaprenol + UDP-N-acetyl-alpha-D-glucosamine <=> Undecaprenyl-diphospho-N-acetylmuramoyl-(N-acetylglucosamine)-L-alanyl-gamma-D-glutamyl-L-lysyl-D-alanyl-D-alanine + UDP (R05662, EC 2.4.1.227). Catalysed by UDP-N-acetylglucosamine--N-acetylmuramyl-(pentapeptide) pyrophosphoryl-undecaprenol N-acetylglucosamine transferase: FOKN1_2668.
  XTP <=> Xanthosine 5'-phosphate. XTP + H2O <=> Xanthosine 5'-phosphate + Diphosphate (R02720, EC 3.6.1.66). Catalysed by XTP/dITP diphosphohydrolase: FOKN1_0056.
  Pantetheine <=> Pantetheine 4'-phosphate. ATP + Pantetheine <=> ADP + Pantetheine 4'-phosphate (R02971, EC 2.7.1.33). Catalysed by type III pantothenate kinase: FOKN1_2742.
  UDP-N-acetylmuramoyl-L-alanine <=> UDP-N-acetylmuramate. ATP + UDP-N-acetylmuramate + L-Alanine <=> ADP + Orthophosphate + UDP-N-acetylmuramoyl-L-alanine (R03193, EC 6.3.2.8). Catalysed by UDP-N-acetylmuramate--alanine ligase: FOKN1_2667.
  3'-AMP <=> Adenosine. 3'-AMP + H2O <=> Adenosine + Orthophosphate (R01562, EC 3.1.3.6). Catalysed by 5'/3'-nucleotidase: FOKN1_2041.
  3'-UMP <=> Uridine. 3'-UMP + H2O <=> Uridine + Orthophosphate (R01877, EC 3.1.3.6). Catalysed by 5'/3'-nucleotidase: FOKN1_2041.
  Cyanate <=> Carbamate. Cyanate + H+ + HCO3- <=> CO2 + Carbamate (R03546, EC 4.2.1.104). Catalysed by cyanate lyase: FOKN1_0938.
  Carbamate <=> Carbamoyl phosphate. ATP + Carbamate <=> ADP + Carbamoyl phosphate (R01395, EC 6.3.5.5). Catalysed by carbamoyl-phosphate synthase large subunit: FOKN1_1697; carbamoyl-phosphate synthase small subunit: FOKN1_1696.
  Hydrogen selenide <=> Selenophosphoric acid. ATP + Hydrogen selenide + H2O <=> AMP + Selenophosphoric acid + Orthophosphate (R03595, EC 2.7.9.3). Catalysed by selenide, water dikinase: FOKN1_1864.
  Selenophosphoric acid <=> L-Selenocysteinyl-tRNA(Sec). L-Seryl-tRNA(Sec) + Selenophosphoric acid <=> L-Selenocysteinyl-tRNA(Sec) + Orthophosphate (R08219, EC 2.9.1.1). Catalysed by L-seryl-tRNA(Ser) seleniumtransferase: FOKN1_1861.
  Linoleate <=> Phosphatidylcholine. Phosphatidylcholine + H2O <=> 1-Acyl-sn-glycero-3-phosphocholine + Linoleate (R07064, EC 3.1.1.4). Catalysed by phospholipase A1/A2: FOKN1_0088.
  Phylloquinone <=> Phylloquinol. Phylloquinone + NADH + H+ <=> Phylloquinol + NAD+ (R03816, EC 1.6.5.2). Catalysed by NAD(P)H dehydrogenase (quinone): FOKN1_1049.
  Glutaminyl-tRNA <=> L-Glutamyl-tRNA(Gln). Glutaminyl-tRNA + L-Glutamate + Orthophosphate + ADP <=> L-Glutamyl-tRNA(Gln) + L-Glutamine + ATP + H2O (R03905, EC 6.3.5.7). Catalysed by aspartyl-tRNA(Asn)/glutamyl-tRNA(Gln) amidotransferase subunit A: FOKN1_2847; aspartyl-tRNA(Asn)/glutamyl-tRNA(Gln) amidotransferase subunit B: FOKN1_2846; aspartyl-tRNA(Asn)/glutamyl-tRNA(Gln) amidotransferase subunit C: FOKN1_2848.
  L-Glutamyl-tRNA(Gln) <=> L-Glutamate. ATP + L-Glutamate + tRNA(Gln) <=> AMP + Diphosphate + L-Glutamyl-tRNA(Gln) (R03651, EC 6.1.1.24). Catalysed by nondiscriminating glutamyl-tRNA synthetase: FOKN1_1573.
  3'-CMP <=> Cytidine. 3'-CMP + H2O <=> Cytidine + Orthophosphate (R02370, EC 3.1.3.6). Catalysed by 5'/3'-nucleotidase: FOKN1_2041.
  3-Hydroxyisovaleryl-CoA <=> 3-Methylcrotonyl-CoA. 3-Hydroxyisovaleryl-CoA <=> 3-Methylcrotonyl-CoA + H2O (R04137, EC 4.2.1.17). Catalysed by 3-hydroxyacyl-CoA dehydrogenase / enoyl-CoA hydratase / 3-hydroxybutyryl-CoA epimerase: FOKN1_1854.
  (2S,3S)-3-Hydroxy-2-methylbutanoyl-CoA <=> 2-Methylacetoacetyl-CoA. (2S,3S)-3-Hydroxy-2-methylbutanoyl-CoA + NAD+ <=> 2-Methylacetoacetyl-CoA + NADH + H+ (R04203, EC 1.1.1.35). Catalysed by 3-hydroxyacyl-CoA dehydrogenase / enoyl-CoA hydratase / 3-hydroxybutyryl-CoA epimerase: FOKN1_1854.
  (2S,3S)-3-Hydroxy-2-methylbutanoyl-CoA <=> 2-Methylbut-2-enoyl-CoA. (2S,3S)-3-Hydroxy-2-methylbutanoyl-CoA <=> 2-Methylbut-2-enoyl-CoA + H2O (R04204, EC 4.2.1.17). Catalysed by 3-hydroxyacyl-CoA dehydrogenase / enoyl-CoA hydratase / 3-hydroxybutyryl-CoA epimerase: FOKN1_1854.
  Selenohomocysteine <=> L-Selenomethionine. Selenohomocysteine + 5-Methyltetrahydropteroyltri-L-glutamate <=> L-Selenomethionine + Tetrahydropteroyltri-L-glutamate (R09365, EC 2.1.1.13, 2.1.1.14). Catalysed by 5-methyltetrahydrofolate--homocysteine methyltransferase: FOKN1_0423; 5-methyltetrahydropteroyltriglutamate--homocysteine methyltransferase: FOKN1_1138.
  L-Selenomethionine <=> Selenomethionyl-tRNA(Met). ATP + L-Selenomethionine + tRNA(Met) <=> AMP + Diphosphate + Selenomethionyl-tRNA(Met) (R04773, EC 6.1.1.10). Catalysed by methionyl-tRNA synthetase: FOKN1_0972.
  Guanosine 3'-phosphate <=> Guanosine. Guanosine 3'-phosphate + H2O <=> Guanosine + Orthophosphate (R02148, EC 3.1.3.6). Catalysed by 5'/3'-nucleotidase: FOKN1_2041.
  trans-3-Chloroallyl aldehyde <=> trans-3-Chloro-2-propene-1-ol. trans-3-Chloro-2-propene-1-ol + NAD+ <=> trans-3-Chloroallyl aldehyde + NADH + H+ (R05233, EC 1.1.1.1). Catalysed by S-(hydroxymethyl)glutathione dehydrogenase / alcohol dehydrogenase: FOKN1_2001.
  cis-3-Chloroallyl aldehyde <=> cis-3-Chloro-2-propene-1-ol. cis-3-Chloro-2-propene-1-ol + NAD+ <=> cis-3-Chloroallyl aldehyde + NADH + H+ (R05234, EC 1.1.1.1). Catalysed by S-(hydroxymethyl)glutathione dehydrogenase / alcohol dehydrogenase: FOKN1_2001.
  1-(1-Alkenyl)-sn-glycero-3-phosphoethanolamine <=> O-1-Alk-1-enyl-2-acyl-sn-glycero-3-phosphoethanolamine. O-1-Alk-1-enyl-2-acyl-sn-glycero-3-phosphoethanolamine + H2O <=> 1-(1-Alkenyl)-sn-glycero-3-phosphoethanolamine + Carboxylate (R07379, EC 3.1.1.4). Catalysed by phospholipase A1/A2: FOKN1_0088.
  (S)-2-Aminobutanoate <=> 2-Oxobutanoate. (S)-2-Aminobutanoate + 2-Oxoglutarate <=> 2-Oxobutanoate + L-Glutamate (R10991, EC 2.6.1.42). Catalysed by branched-chain amino acid aminotransferase: FOKN1_0607.
  (S)-2-Aminobutanoate <=> gamma-L-Glutamyl-L-2-aminobutyrate. ATP + L-Glutamate + (S)-2-Aminobutanoate <=> ADP + Orthophosphate + gamma-L-Glutamyl-L-2-aminobutyrate (R10993, EC 6.3.2.2). Catalysed by glutamate---cysteine ligase: FOKN1_3004.
  gamma-L-Glutamyl-L-2-aminobutyrate <=> Ophthalmate. ATP + gamma-L-Glutamyl-L-2-aminobutyrate + Glycine <=> ADP + Orthophosphate + Ophthalmate (R10994, EC 6.3.2.3). Catalysed by glutathione synthase: FOKN1_3005.
  H. pylori KDO2-lipid IVA <=> Stearoyl-KDO2-lipid IVA. Octadecanoyl-[acyl-carrier protein] + H. pylori KDO2-lipid IVA <=> Stearoyl-KDO2-lipid IVA + Acyl-carrier protein (R12193, EC 2.3.1.-). Catalysed by Kdo2-lipid IVA lauroyltransferase/acyltransferase: FOKN1_0341, FOKN1_0616, FOKN1_1275, FOKN1_1277.
  Acyl-[acyl-carrier protein] <=> Acyl phosphate. Acyl-[acyl-carrier protein] + Orthophosphate <=> Acyl phosphate + Acyl-carrier protein (R12240, EC 2.3.1.274). Catalysed by phosphate acyltransferase: FOKN1_1833.
  Acyl-[acyl-carrier protein] + Malonyl-[acyl-carrier protein] <=> 3-Oxoacyl-[acyl-carrier protein] + CO2 + Acyl-carrier protein (R02768, EC 2.3.1.179, 2.3.1.41). Catalysed by 3-oxoacyl-[acyl-carrier-protein] synthase I: FOKN1_2793; 3-oxoacyl-[acyl-carrier-protein] synthase II: FOKN1_1838.

Other genes on the map:
  FOKN1_0025: cbb3-type cytochrome c oxidase subunit I [K00404; EC 7.1.1.9]
  FOKN1_0387: cbb3-type cytochrome c oxidase subunit I [K00404; EC 7.1.1.9]
  FOKN1_0024: cytochrome c oxidase cbb3-type subunit II [K00405]
  FOKN1_0388: cbb3-type cytochrome c oxidase subunit II [K00405]
  FOKN1_0022: cbb3-type cytochrome c oxidase subunit [K00406]
  FOKN1_0390: cytochrome c oxidase, cbb3-type subunit III [K00406]
  FOKN1_0389: cytochrome c oxidase, cbb3-type, CcoQ subunit [K00407]
  FOKN1_2544: ubiquinol-cytochrome c reductase, iron-sulfur subunit [K00411; EC 7.1.1.8]
  FOKN1_2543: cytochrome B subunit of cytochrome bc1 [K00412]
  FOKN1_2542: cytochrome c1 [K00413]
  FOKN1_3038: fatty acid desaturase [K00507; EC 1.14.19.1]
  FOKN1_0225: ATP synthase F0F1 subunit A [K02108]
  FOKN1_0227: ATP synthase subunit B [K02109]
  FOKN1_0226: ATP synthase F0F1 subunit C [K02110]
  FOKN1_0229: F1 sector of membrane-bound ATP synthase, alpha subunit [K02111; EC 7.1.2.2, 7.2.2.1]
  FOKN1_0231: F1 sector of membrane-bound ATP synthase, beta subunit [K02112; EC 7.1.2.2, 7.2.2.1]
  FOKN1_0228: ATP synthase subunit delta [K02113]
  FOKN1_0232: ATP synthase F1 subunit epsilon [K02114]
  FOKN1_0230: H(+)-transporting two-sector ATPase [K02115]
  FOKN1_2021: archaeal/vacuolar-type H+-ATPase subunit A [K02117; EC 7.1.2.2, 7.2.2.1]
  FOKN1_2022: archaeal/vacuolar-type H+-ATPase subunit B [K02118]
  FOKN1_2017: archaeal/vacuolar-type H+-ATPase subunit I [K02123]
  FOKN1_2018: archaeal/vacuolar-type H+-ATPase, subunit K [K02124]
  FOKN1_0031: cytochrome c oxidase assembly protein CtaG [K02258]
  FOKN1_0032: cytochrome c oxidase subunit I [K02274; EC 7.1.1.9]
  FOKN1_2808: heme/copper-type cytochrome/quinol oxidases, subunit 1 [K02274; EC 7.1.1.9]
  FOKN1_0033: cytochrome B559 subunit alpha [K02275; EC 7.1.1.9]
  FOKN1_2809: heme/copper-type cytochrome/quinol oxidases, subunit 2 [K02275; EC 7.1.1.9]
  FOKN1_0030: cytochrome c oxidase subunit III [K02276; EC 7.1.1.9]
  FOKN1_0474: uncharacterized protein [K02277; EC 7.1.1.9]
  FOKN1_1298: O-antigen polymerase [K02847; EC 2.4.99.26]
  FOKN1_2674: cell division protein FtsI/penicillin-binding protein 2 [K03587; EC 3.4.16.4]
  FOKN1_1964: FAD-dependent pyridine nucleotide-disulfideoxidoreductase [K03885; EC 1.6.5.9]
  FOKN1_1782: membrane carboxypeptidase [K05365; EC 2.4.99.28, 3.4.16.4]
  FOKN1_0067: membrane carboxypeptidase/penicillin-binding protein [K05366; EC 2.4.99.28, 3.4.16.4]
  FOKN1_2852: cell division protein FtsI [K05515; EC 3.4.16.4]
  FOKN1_2856: D-alanyl-D-alanine carboxypeptidase [K07258; EC 3.4.16.4]
  FOKN1_0486: sterol-binding protein [K24843]

Modules complete in this genome:
  Valine/isoleucine biosynthesis, pyruvate => valine / 2-oxobutanoate => isoleucine (M00019)
  Shikimate pathway, phosphoenolpyruvate + erythrose-4P => chorismate (M00022)
  Tryptophan biosynthesis, chorismate => tryptophan (M00023)
  Tetrahydrofolate biosynthesis, GTP => THF (M00126)
  Histidine biosynthesis, PRPP => histidine (M00026)
  Ornithine biosynthesis, glutamate => ornithine (M00028)
  De novo purine biosynthesis, PRPP + glutamine => IMP (M00048)
  Adenine ribonucleotide biosynthesis, IMP => ADP,ATP (M00049)
  Guanine ribonucleotide biosynthesis, IMP => GDP,GTP (M00050)
  Pyrimidine ribonucleotide biosynthesis, UMP => UDP/UTP,CDP/CTP (M00052)
  Cytochrome c oxidase, cbb3-type (M00156)
  Deoxyribonucleotide biosynthesis, ADP/GDP/CDP/UDP => dATP/dGTP/dCTP/dUTP (M00053)
  beta-Oxidation, acyl-CoA synthesis (M00086)
  CMP-KDO biosynthesis, ribulose-5P => CMP-KDO (M00063)
  NADH:quinone oxidoreductase, prokaryotes (M00144)
  Succinate dehydrogenase, prokaryotes (M00149)
  Citrate cycle, first carbon oxidation, oxaloacetate => 2-oxoglutarate (M00010)
  Glycolysis, core module involving three-carbon compounds (M00002)
  PRPP biosynthesis, ribose-5P => PRPP (M00005)
  Pentose phosphate pathway, oxidative phase, glucose-6P => ribulose-5P (M00006)
  Glycolysis (Embden-Meyerhof pathway), glucose => pyruvate (M00001)
  NAD biosynthesis, aspartate => quinolinate => NAD (M00115)
  Ubiquinone biosynthesis, prokaryotes, chorismate (+ polyprenyl-PP) => ubiquinol (M00117)
  Glutathione biosynthesis, glutamate => glutathione (M00118)
  Proline biosynthesis, glutamate => proline (M00015)
  Lysine biosynthesis, succinyl-DAP pathway, aspartate => lysine (M00016)
  Coenzyme A biosynthesis, pantothenate => CoA (M00120)
  Heme biosynthesis, plants and bacteria, glutamate => heme (M00121)
  Biotin biosynthesis, pimeloyl-ACP/CoA => biotin (M00123)
  Cytochrome bc1 complex respiratory unit (M00151)
  Cytochrome c oxidase, prokaryotes (M00155)
  UDP-Glc biosynthesis, Glc => UDP-Glc (M00549)
  Glycine cleavage system (M00621)
  Sulfur oxidation, SOX system, thiosulfate => sulfate (M00595)
  Isoleucine biosynthesis, threonine => 2-oxobutanoate => isoleucine (M00570)
  Pimeloyl-ACP biosynthesis, BioC-BioH pathway, malonyl-ACP => pimeloyl-ACP (M00572)
  F-type ATPase, prokaryotes and chloroplasts (M00157)
  Leucine biosynthesis, 2-oxoisovalerate => 2-oxoisocaproate (M00432)
  Fatty acid biosynthesis, initiation (M00082)
  Fatty acid biosynthesis, elongation (M00083)
  Dissimilatory sulfate reduction, sulfate => H2S (M00596)
  Pyruvate oxidation, pyruvate => acetyl-CoA (M00307)
  Phosphatidylcholine (PC) biosynthesis, PE => PC (M00091)
  Phosphatidylethanolamine (PE) biosynthesis, PA => PS => PE (M00093)
  Arginine biosynthesis, ornithine => arginine (M00844)
  Siroheme biosynthesis, glutamyl-tRNA => siroheme (M00846)
  Glycogen biosynthesis, glucose-1P => glycogen/starch (M00854)
  Lipoic acid biosynthesis, plants and bacteria, octanoyl-ACP => dihydrolipoyl-E2/H (M00881)
  Molybdenum cofactor biosynthesis, GTP => molybdenum cofactor (M00880)
  Pyrimidine deoxyribonucleotide biosynthesis, UDP => dTTP (M00938)
  UDP-GlcNAc biosynthesis, prokaryotes, Fru-6P => UDP-GlcNAc (M00909)
  Pyridoxal phosphate biosynthesis, R5P + glyceraldehyde-3P + glutamine => pyridoxal-P (M00916)
  Ubiquinone biosynthesis, O2-independent, prokaryotes, chorismate (+ polyprenyl-PP) => ubiquinol (M00989)
  UDP-MurNAc biosynthesis, Fru-6P => UDP-MurNAc (M00995)
  GDP-L-Fuc biosynthesis, GDP-Man => GDP-L-Fuc (M01016)
  PreQ1 biosynthesis, GTP => 7-Aminomethyl-7-deazaguanine (M00988)
  UDP-GlcA/GalA biosynthesis, UDP-Glc => UDP-GlcA => UDP-GalA (M00999)
  UDP-MurNAc biosynthesis, anhMurNAc => UDP-MurNAc (M00996)
  Sulfide oxidation, sulfide => sulfur (M00985)
  GDP-Man biosynthesis, Fru-6P => GDP-Man (M01000)

Related pathways:
  Glycolysis / Gluconeogenesis; Citrate cycle (TCA cycle); Pentose phosphate pathway; Pentose and glucuronate interconversions; Fructose and mannose metabolism; Galactose metabolism; Ascorbate and aldarate metabolism; Fatty acid biosynthesis; Fatty acid degradation; Ubiquinone and other terpenoid-quinone biosynthesis; Oxidative phosphorylation; Arginine biosynthesis; Purine metabolism; Pyrimidine metabolism; Alanine, aspartate and glutamate metabolism; Glycine, serine and threonine metabolism; Monobactam biosynthesis; Cysteine and methionine metabolism; Valine, leucine and isoleucine degradation; Valine, leucine and isoleucine biosynthesis; Lysine biosynthesis; Lysine degradation; Arginine and proline metabolism; Carbapenem biosynthesis; Histidine metabolism; Tyrosine metabolism; Phenylalanine metabolism; Benzoate degradation; Tryptophan metabolism; Phenylalanine, tyrosine and tryptophan biosynthesis; Novobiocin biosynthesis; beta-Alanine metabolism; Taurine and hypotaurine metabolism; Selenocompound metabolism; Cyanoamino acid metabolism; D-Amino acid metabolism; Glutathione metabolism; Starch and sucrose metabolism; Amino sugar and nucleotide sugar metabolism; Streptomycin biosynthesis; Lipopolysaccharide biosynthesis; O-Antigen nucleotide sugar biosynthesis; O-Antigen repeat unit biosynthesis; Exopolysaccharide biosynthesis; Peptidoglycan biosynthesis; Teichoic acid biosynthesis; Glycerolipid metabolism; Inositol phosphate metabolism; Glycerophospholipid metabolism; Ether lipid metabolism; alpha-Linolenic acid metabolism; Pyruvate metabolism; Chloroalkane and chloroalkene degradation; Naphthalene degradation; Aminobenzoate degradation; Glyoxylate and dicarboxylate metabolism; Nitrotoluene degradation; Propanoate metabolism; Butanoate metabolism; C5-Branched dibasic acid metabolism; One carbon pool by folate; Methane metabolism; Carbon fixation by Calvin cycle; Other carbon fixation pathways; Thiamine metabolism; Riboflavin metabolism; Vitamin B6 metabolism; Nicotinate and nicotinamide metabolism; Pantothenate and CoA biosynthesis; Biotin metabolism; Lipoic acid metabolism; Folate biosynthesis; Porphyrin metabolism; Terpenoid backbone biosynthesis; Carotenoid biosynthesis; Pinene, camphor and geraniol degradation; Nitrogen metabolism; Sulfur metabolism; Caprolactam degradation; Biosynthesis of various plant secondary metabolites; Biosynthesis of unsaturated fatty acids
